modelPP_EST (edkerk/pcSecYeastSpecies): Reactions with no subsystem (part 89 of 129)
Organism: Komagataella phaffii GS115
18090 reactions and 849 genes.

reaction | equation | compartment | EC | gene rule | PMID
r_PAS_chr1-4_0090_peptide_translation | 2502 H2O + 1251 ATP + 1251 GTP + 32 L-Tyrosyl-tRNA(Tyr) + 47 L-Alanyl-tRNA(Ala) + 21 L-Arginyl-tRNA(Arg) + 26 L-Asparaginyl-tRNA(Asn) + 12 L-Cysteinyl-tRNA(Cys) + 11 L-Glutaminyl-tRNA(Gln) + 40 Glycyl-tRNA(Gly) + 4 L-Histidyl-tRNA(His) + 45 L-Isoleucyl-tRNA(Ile) + 71 L-Leucyl-tRNA(Leu) + 27 L-Lysine-tRNA (Lys) + 23 L-Methionyl-tRNA (Met) + 36 L-Phenylalanyl-tRNA(Phe) + 42 L-Prolyl-tRNA(Pro) + 48 L-Seryl-tRNA(Ser) + 32 L-Threonyl-tRNA(Thr) + 10 L-Tryptophanyl-tRNA(Trp) + 40 L-Valyl-tRNA(Val) + 23 L-Aspartyl-tRNA(Asp) + 35 L-Glutamyl-tRNA(Glu) → 2502 H+ + 2502 Phosphate + 1251 ADP + 1251 GDP + 32 tRNA(Tyr) + 47 tRNA(Ala) + 21 tRNA(Arg) + 26 tRNA(Asn) + 12 tRNA(Cys) + 11 tRNA(Gln) + 40 tRNA(Gly) + 4 tRNA(His) + 45 tRNA(Ile) + 71 tRNA(Leu) + 27 tRNA(Lys) + 23 tRNA(Met) + 36 tRNA(Phe) + 42 tRNA(Pro) + 48 tRNA(Ser) + 32 tRNA(Thr) + 10 tRNA(Trp) + 40 tRNA(Val) + 23 tRNA(Asp) + 35 tRNA (Glu) + PAS_chr1-4_0090_peptide | cytoplasm | - | - | -
r_PAS_chr1-4_0093_peptide_translation | 3566 H2O + 1783 ATP + 1783 GTP + 36 L-Tyrosyl-tRNA(Tyr) + 25 L-Alanyl-tRNA(Ala) + 28 L-Arginyl-tRNA(Arg) + 60 L-Asparaginyl-tRNA(Asn) + 7 L-Cysteinyl-tRNA(Cys) + 29 L-Glutaminyl-tRNA(Gln) + 43 Glycyl-tRNA(Gly) + 21 L-Histidyl-tRNA(His) + 75 L-Isoleucyl-tRNA(Ile) + 114 L-Leucyl-tRNA(Leu) + 65 L-Lysine-tRNA (Lys) + 20 L-Methionyl-tRNA (Met) + 58 L-Phenylalanyl-tRNA(Phe) + 23 L-Prolyl-tRNA(Pro) + 72 L-Seryl-tRNA(Ser) + 42 L-Threonyl-tRNA(Thr) + 20 L-Tryptophanyl-tRNA(Trp) + 62 L-Valyl-tRNA(Val) + 45 L-Aspartyl-tRNA(Asp) + 46 L-Glutamyl-tRNA(Glu) → 3566 H+ + 3566 Phosphate + 1783 ADP + 1783 GDP + 36 tRNA(Tyr) + 25 tRNA(Ala) + 28 tRNA(Arg) + 60 tRNA(Asn) + 7 tRNA(Cys) + 29 tRNA(Gln) + 43 tRNA(Gly) + 21 tRNA(His) + 75 tRNA(Ile) + 114 tRNA(Leu) + 65 tRNA(Lys) + 20 tRNA(Met) + 58 tRNA(Phe) + 23 tRNA(Pro) + 72 tRNA(Ser) + 42 tRNA(Thr) + 20 tRNA(Trp) + 62 tRNA(Val) + 45 tRNA(Asp) + 46 tRNA (Glu) + PAS_chr1-4_0093_peptide | cytoplasm | - | - | -
r_PAS_chr1-4_0095_peptide_translation | 2226 H2O + 1113 ATP + 1113 GTP + 16 L-Tyrosyl-tRNA(Tyr) + 39 L-Alanyl-tRNA(Ala) + 34 L-Arginyl-tRNA(Arg) + 16 L-Asparaginyl-tRNA(Asn) + 2 L-Cysteinyl-tRNA(Cys) + 20 L-Glutaminyl-tRNA(Gln) + 31 Glycyl-tRNA(Gly) + 9 L-Histidyl-tRNA(His) + 30 L-Isoleucyl-tRNA(Ile) + 56 L-Leucyl-tRNA(Leu) + 47 L-Lysine-tRNA (Lys) + 11 L-Methionyl-tRNA (Met) + 31 L-Phenylalanyl-tRNA(Phe) + 24 L-Prolyl-tRNA(Pro) + 32 L-Seryl-tRNA(Ser) + 35 L-Threonyl-tRNA(Thr) + L-Tryptophanyl-tRNA(Trp) + 35 L-Valyl-tRNA(Val) + 31 L-Aspartyl-tRNA(Asp) + 56 L-Glutamyl-tRNA(Glu) → 2226 H+ + 2226 Phosphate + 1113 ADP + 1113 GDP + 16 tRNA(Tyr) + 39 tRNA(Ala) + 34 tRNA(Arg) + 16 tRNA(Asn) + 2 tRNA(Cys) + 20 tRNA(Gln) + 31 tRNA(Gly) + 9 tRNA(His) + 30 tRNA(Ile) + 56 tRNA(Leu) + 47 tRNA(Lys) + 11 tRNA(Met) + 31 tRNA(Phe) + 24 tRNA(Pro) + 32 tRNA(Ser) + 35 tRNA(Thr) + tRNA(Trp) + 35 tRNA(Val) + 31 tRNA(Asp) + 56 tRNA (Glu) + PAS_chr1-4_0095_peptide | cytoplasm | - | - | -
r_PAS_chr1-4_0104_peptide_translation | 1810 H2O + 905 ATP + 905 GTP + 17 L-Tyrosyl-tRNA(Tyr) + 25 L-Alanyl-tRNA(Ala) + 25 L-Arginyl-tRNA(Arg) + 37 L-Asparaginyl-tRNA(Asn) + 9 L-Cysteinyl-tRNA(Cys) + 23 L-Glutaminyl-tRNA(Gln) + 17 Glycyl-tRNA(Gly) + 6 L-Histidyl-tRNA(His) + 26 L-Isoleucyl-tRNA(Ile) + 50 L-Leucyl-tRNA(Leu) + 28 L-Lysine-tRNA (Lys) + 9 L-Methionyl-tRNA (Met) + 21 L-Phenylalanyl-tRNA(Phe) + 18 L-Prolyl-tRNA(Pro) + 41 L-Seryl-tRNA(Ser) + 21 L-Threonyl-tRNA(Thr) + 2 L-Tryptophanyl-tRNA(Trp) + 25 L-Valyl-tRNA(Val) + 23 L-Aspartyl-tRNA(Asp) + 29 L-Glutamyl-tRNA(Glu) → 1810 H+ + 1810 Phosphate + 905 ADP + 905 GDP + 17 tRNA(Tyr) + 25 tRNA(Ala) + 25 tRNA(Arg) + 37 tRNA(Asn) + 9 tRNA(Cys) + 23 tRNA(Gln) + 17 tRNA(Gly) + 6 tRNA(His) + 26 tRNA(Ile) + 50 tRNA(Leu) + 28 tRNA(Lys) + 9 tRNA(Met) + 21 tRNA(Phe) + 18 tRNA(Pro) + 41 tRNA(Ser) + 21 tRNA(Thr) + 2 tRNA(Trp) + 25 tRNA(Val) + 23 tRNA(Asp) + 29 tRNA (Glu) + PAS_chr1-4_0104_peptide | cytoplasm | - | - | -
r_PAS_chr1-4_0110_peptide_translation | 378 H2O + 189 ATP + 189 GTP + 3 L-Tyrosyl-tRNA(Tyr) + 4 L-Alanyl-tRNA(Ala) + 5 L-Arginyl-tRNA(Arg) + 3 L-Asparaginyl-tRNA(Asn) + L-Cysteinyl-tRNA(Cys) + 4 L-Glutaminyl-tRNA(Gln) + 2 Glycyl-tRNA(Gly) + 5 L-Histidyl-tRNA(His) + 7 L-Isoleucyl-tRNA(Ile) + 12 L-Leucyl-tRNA(Leu) + 9 L-Lysine-tRNA (Lys) + 4 L-Methionyl-tRNA (Met) + 3 L-Phenylalanyl-tRNA(Phe) + 4 L-Prolyl-tRNA(Pro) + 3 L-Seryl-tRNA(Ser) + 10 L-Threonyl-tRNA(Thr) + 2 L-Tryptophanyl-tRNA(Trp) + 2 L-Valyl-tRNA(Val) + 7 L-Aspartyl-tRNA(Asp) + 4 L-Glutamyl-tRNA(Glu) → 378 H+ + 378 Phosphate + 189 ADP + 189 GDP + 3 tRNA(Tyr) + 4 tRNA(Ala) + 5 tRNA(Arg) + 3 tRNA(Asn) + tRNA(Cys) + 4 tRNA(Gln) + 2 tRNA(Gly) + 5 tRNA(His) + 7 tRNA(Ile) + 12 tRNA(Leu) + 9 tRNA(Lys) + 4 tRNA(Met) + 3 tRNA(Phe) + 4 tRNA(Pro) + 3 tRNA(Ser) + 10 tRNA(Thr) + 2 tRNA(Trp) + 2 tRNA(Val) + 7 tRNA(Asp) + 4 tRNA (Glu) + PAS_chr1-4_0110_peptide | cytoplasm | - | - | -
r_PAS_chr1-4_0124_peptide_translation | 1726 H2O + 863 ATP + 863 GTP + 8 L-Tyrosyl-tRNA(Tyr) + 13 L-Alanyl-tRNA(Ala) + 18 L-Arginyl-tRNA(Arg) + 20 L-Asparaginyl-tRNA(Asn) + 6 L-Cysteinyl-tRNA(Cys) + 13 L-Glutaminyl-tRNA(Gln) + 29 Glycyl-tRNA(Gly) + 20 L-Histidyl-tRNA(His) + 36 L-Isoleucyl-tRNA(Ile) + 41 L-Leucyl-tRNA(Leu) + 26 L-Lysine-tRNA (Lys) + 8 L-Methionyl-tRNA (Met) + 16 L-Phenylalanyl-tRNA(Phe) + 25 L-Prolyl-tRNA(Pro) + 46 L-Seryl-tRNA(Ser) + 32 L-Threonyl-tRNA(Thr) + 4 L-Tryptophanyl-tRNA(Trp) + 33 L-Valyl-tRNA(Val) + 21 L-Aspartyl-tRNA(Asp) + 16 L-Glutamyl-tRNA(Glu) → 1726 H+ + 1726 Phosphate + 863 ADP + 863 GDP + 8 tRNA(Tyr) + 13 tRNA(Ala) + 18 tRNA(Arg) + 20 tRNA(Asn) + 6 tRNA(Cys) + 13 tRNA(Gln) + 29 tRNA(Gly) + 20 tRNA(His) + 36 tRNA(Ile) + 41 tRNA(Leu) + 26 tRNA(Lys) + 8 tRNA(Met) + 16 tRNA(Phe) + 25 tRNA(Pro) + 46 tRNA(Ser) + 32 tRNA(Thr) + 4 tRNA(Trp) + 33 tRNA(Val) + 21 tRNA(Asp) + 16 tRNA (Glu) + PAS_chr1-4_0124_peptide | cytoplasm | - | - | -
r_PAS_chr1-4_0139_peptide_translation | 1614 H2O + 807 ATP + 807 GTP + 10 L-Tyrosyl-tRNA(Tyr) + 24 L-Alanyl-tRNA(Ala) + 18 L-Arginyl-tRNA(Arg) + 15 L-Asparaginyl-tRNA(Asn) + 3 L-Cysteinyl-tRNA(Cys) + 10 L-Glutaminyl-tRNA(Gln) + 32 Glycyl-tRNA(Gly) + 11 L-Histidyl-tRNA(His) + 31 L-Isoleucyl-tRNA(Ile) + 38 L-Leucyl-tRNA(Leu) + 23 L-Lysine-tRNA (Lys) + 5 L-Methionyl-tRNA (Met) + 20 L-Phenylalanyl-tRNA(Phe) + 22 L-Prolyl-tRNA(Pro) + 32 L-Seryl-tRNA(Ser) + 21 L-Threonyl-tRNA(Thr) + 5 L-Tryptophanyl-tRNA(Trp) + 28 L-Valyl-tRNA(Val) + 30 L-Aspartyl-tRNA(Asp) + 25 L-Glutamyl-tRNA(Glu) → 1614 H+ + 1614 Phosphate + 807 ADP + 807 GDP + 10 tRNA(Tyr) + 24 tRNA(Ala) + 18 tRNA(Arg) + 15 tRNA(Asn) + 3 tRNA(Cys) + 10 tRNA(Gln) + 32 tRNA(Gly) + 11 tRNA(His) + 31 tRNA(Ile) + 38 tRNA(Leu) + 23 tRNA(Lys) + 5 tRNA(Met) + 20 tRNA(Phe) + 22 tRNA(Pro) + 32 tRNA(Ser) + 21 tRNA(Thr) + 5 tRNA(Trp) + 28 tRNA(Val) + 30 tRNA(Asp) + 25 tRNA (Glu) + PAS_chr1-4_0139_peptide | cytoplasm | - | - | -
r_PAS_chr1-4_0141_peptide_translation | 2234 H2O + 1117 ATP + 1117 GTP + 17 L-Tyrosyl-tRNA(Tyr) + 38 L-Alanyl-tRNA(Ala) + 14 L-Arginyl-tRNA(Arg) + 23 L-Asparaginyl-tRNA(Asn) + 10 L-Cysteinyl-tRNA(Cys) + 22 L-Glutaminyl-tRNA(Gln) + 36 Glycyl-tRNA(Gly) + 12 L-Histidyl-tRNA(His) + 33 L-Isoleucyl-tRNA(Ile) + 68 L-Leucyl-tRNA(Leu) + 39 L-Lysine-tRNA (Lys) + 12 L-Methionyl-tRNA (Met) + 26 L-Phenylalanyl-tRNA(Phe) + 23 L-Prolyl-tRNA(Pro) + 45 L-Seryl-tRNA(Ser) + 38 L-Threonyl-tRNA(Thr) + 9 L-Tryptophanyl-tRNA(Trp) + 36 L-Valyl-tRNA(Val) + 36 L-Aspartyl-tRNA(Asp) + 21 L-Glutamyl-tRNA(Glu) → 2234 H+ + 2234 Phosphate + 1117 ADP + 1117 GDP + 17 tRNA(Tyr) + 38 tRNA(Ala) + 14 tRNA(Arg) + 23 tRNA(Asn) + 10 tRNA(Cys) + 22 tRNA(Gln) + 36 tRNA(Gly) + 12 tRNA(His) + 33 tRNA(Ile) + 68 tRNA(Leu) + 39 tRNA(Lys) + 12 tRNA(Met) + 26 tRNA(Phe) + 23 tRNA(Pro) + 45 tRNA(Ser) + 38 tRNA(Thr) + 9 tRNA(Trp) + 36 tRNA(Val) + 36 tRNA(Asp) + 21 tRNA (Glu) + PAS_chr1-4_0141_peptide | cytoplasm | - | - | -
r_PAS_chr1-4_0144_peptide_translation | 1274 H2O + 637 ATP + 637 GTP + 16 L-Tyrosyl-tRNA(Tyr) + 17 L-Alanyl-tRNA(Ala) + 10 L-Arginyl-tRNA(Arg) + 15 L-Asparaginyl-tRNA(Asn) + 7 L-Cysteinyl-tRNA(Cys) + 12 L-Glutaminyl-tRNA(Gln) + 24 Glycyl-tRNA(Gly) + 5 L-Histidyl-tRNA(His) + 19 L-Isoleucyl-tRNA(Ile) + 28 L-Leucyl-tRNA(Leu) + 22 L-Lysine-tRNA (Lys) + 10 L-Methionyl-tRNA (Met) + 16 L-Phenylalanyl-tRNA(Phe) + 10 L-Prolyl-tRNA(Pro) + 16 L-Seryl-tRNA(Ser) + 20 L-Threonyl-tRNA(Thr) + 2 L-Tryptophanyl-tRNA(Trp) + 30 L-Valyl-tRNA(Val) + 22 L-Aspartyl-tRNA(Asp) + 17 L-Glutamyl-tRNA(Glu) → 1274 H+ + 1274 Phosphate + 637 ADP + 637 GDP + 16 tRNA(Tyr) + 17 tRNA(Ala) + 10 tRNA(Arg) + 15 tRNA(Asn) + 7 tRNA(Cys) + 12 tRNA(Gln) + 24 tRNA(Gly) + 5 tRNA(His) + 19 tRNA(Ile) + 28 tRNA(Leu) + 22 tRNA(Lys) + 10 tRNA(Met) + 16 tRNA(Phe) + 10 tRNA(Pro) + 16 tRNA(Ser) + 20 tRNA(Thr) + 2 tRNA(Trp) + 30 tRNA(Val) + 22 tRNA(Asp) + 17 tRNA (Glu) + PAS_chr1-4_0144_peptide | cytoplasm | - | - | -
r_PAS_chr1-4_0149_peptide_translation | 1390 H2O + 695 ATP + 695 GTP + 16 L-Tyrosyl-tRNA(Tyr) + 20 L-Alanyl-tRNA(Ala) + 10 L-Arginyl-tRNA(Arg) + 9 L-Asparaginyl-tRNA(Asn) + 8 L-Cysteinyl-tRNA(Cys) + 13 L-Glutaminyl-tRNA(Gln) + 23 Glycyl-tRNA(Gly) + 5 L-Histidyl-tRNA(His) + 36 L-Isoleucyl-tRNA(Ile) + 25 L-Leucyl-tRNA(Leu) + 24 L-Lysine-tRNA (Lys) + 7 L-Methionyl-tRNA (Met) + 19 L-Phenylalanyl-tRNA(Phe) + 13 L-Prolyl-tRNA(Pro) + 41 L-Seryl-tRNA(Ser) + 17 L-Threonyl-tRNA(Thr) + L-Tryptophanyl-tRNA(Trp) + 25 L-Valyl-tRNA(Val) + 14 L-Aspartyl-tRNA(Asp) + 21 L-Glutamyl-tRNA(Glu) → 1390 H+ + 1390 Phosphate + 695 ADP + 695 GDP + 16 tRNA(Tyr) + 20 tRNA(Ala) + 10 tRNA(Arg) + 9 tRNA(Asn) + 8 tRNA(Cys) + 13 tRNA(Gln) + 23 tRNA(Gly) + 5 tRNA(His) + 36 tRNA(Ile) + 25 tRNA(Leu) + 24 tRNA(Lys) + 7 tRNA(Met) + 19 tRNA(Phe) + 13 tRNA(Pro) + 41 tRNA(Ser) + 17 tRNA(Thr) + tRNA(Trp) + 25 tRNA(Val) + 14 tRNA(Asp) + 21 tRNA (Glu) + PAS_chr1-4_0149_peptide | cytoplasm | - | - | -
r_PAS_chr1-4_0150_peptide_translation | 2722 H2O + 1361 ATP + 1361 GTP + 24 L-Tyrosyl-tRNA(Tyr) + 65 L-Alanyl-tRNA(Ala) + 24 L-Arginyl-tRNA(Arg) + 29 L-Asparaginyl-tRNA(Asn) + 2 L-Cysteinyl-tRNA(Cys) + 25 L-Glutaminyl-tRNA(Gln) + 62 Glycyl-tRNA(Gly) + 18 L-Histidyl-tRNA(His) + 37 L-Isoleucyl-tRNA(Ile) + 65 L-Leucyl-tRNA(Leu) + 38 L-Lysine-tRNA (Lys) + 9 L-Methionyl-tRNA (Met) + 31 L-Phenylalanyl-tRNA(Phe) + 39 L-Prolyl-tRNA(Pro) + 47 L-Seryl-tRNA(Ser) + 38 L-Threonyl-tRNA(Thr) + 9 L-Tryptophanyl-tRNA(Trp) + 43 L-Valyl-tRNA(Val) + 36 L-Aspartyl-tRNA(Asp) + 39 L-Glutamyl-tRNA(Glu) → 2722 H+ + 2722 Phosphate + 1361 ADP + 1361 GDP + 24 tRNA(Tyr) + 65 tRNA(Ala) + 24 tRNA(Arg) + 29 tRNA(Asn) + 2 tRNA(Cys) + 25 tRNA(Gln) + 62 tRNA(Gly) + 18 tRNA(His) + 37 tRNA(Ile) + 65 tRNA(Leu) + 38 tRNA(Lys) + 9 tRNA(Met) + 31 tRNA(Phe) + 39 tRNA(Pro) + 47 tRNA(Ser) + 38 tRNA(Thr) + 9 tRNA(Trp) + 43 tRNA(Val) + 36 tRNA(Asp) + 39 tRNA (Glu) + PAS_chr1-4_0150_peptide | cytoplasm | - | - | -
r_PAS_chr1-4_0153_peptide_translation | 5606 H2O + 2803 ATP + 2803 GTP + 51 L-Tyrosyl-tRNA(Tyr) + 92 L-Alanyl-tRNA(Ala) + 65 L-Arginyl-tRNA(Arg) + 61 L-Asparaginyl-tRNA(Asn) + 7 L-Cysteinyl-tRNA(Cys) + 54 L-Glutaminyl-tRNA(Gln) + 91 Glycyl-tRNA(Gly) + 25 L-Histidyl-tRNA(His) + 84 L-Isoleucyl-tRNA(Ile) + 153 L-Leucyl-tRNA(Leu) + 90 L-Lysine-tRNA (Lys) + 17 L-Methionyl-tRNA (Met) + 54 L-Phenylalanyl-tRNA(Phe) + 74 L-Prolyl-tRNA(Pro) + 99 L-Seryl-tRNA(Ser) + 86 L-Threonyl-tRNA(Thr) + 14 L-Tryptophanyl-tRNA(Trp) + 101 L-Valyl-tRNA(Val) + 102 L-Aspartyl-tRNA(Asp) + 81 L-Glutamyl-tRNA(Glu) → 5606 H+ + 5606 Phosphate + 2803 ADP + 2803 GDP + 51 tRNA(Tyr) + 92 tRNA(Ala) + 65 tRNA(Arg) + 61 tRNA(Asn) + 7 tRNA(Cys) + 54 tRNA(Gln) + 91 tRNA(Gly) + 25 tRNA(His) + 84 tRNA(Ile) + 153 tRNA(Leu) + 90 tRNA(Lys) + 17 tRNA(Met) + 54 tRNA(Phe) + 74 tRNA(Pro) + 99 tRNA(Ser) + 86 tRNA(Thr) + 14 tRNA(Trp) + 101 tRNA(Val) + 102 tRNA(Asp) + 81 tRNA (Glu) + PAS_chr1-4_0153_peptide | cytoplasm | - | - | -
r_PAS_chr1-4_0160_peptide_translation | 3378 H2O + 1689 ATP + 1689 GTP + 26 L-Tyrosyl-tRNA(Tyr) + 80 L-Alanyl-tRNA(Ala) + 34 L-Arginyl-tRNA(Arg) + 25 L-Asparaginyl-tRNA(Asn) + 14 L-Cysteinyl-tRNA(Cys) + 36 L-Glutaminyl-tRNA(Gln) + 51 Glycyl-tRNA(Gly) + 13 L-Histidyl-tRNA(His) + 44 L-Isoleucyl-tRNA(Ile) + 82 L-Leucyl-tRNA(Leu) + 54 L-Lysine-tRNA (Lys) + 15 L-Methionyl-tRNA (Met) + 27 L-Phenylalanyl-tRNA(Phe) + 40 L-Prolyl-tRNA(Pro) + 60 L-Seryl-tRNA(Ser) + 52 L-Threonyl-tRNA(Thr) + 3 L-Tryptophanyl-tRNA(Trp) + 75 L-Valyl-tRNA(Val) + 51 L-Aspartyl-tRNA(Asp) + 62 L-Glutamyl-tRNA(Glu) → 3378 H+ + 3378 Phosphate + 1689 ADP + 1689 GDP + 26 tRNA(Tyr) + 80 tRNA(Ala) + 34 tRNA(Arg) + 25 tRNA(Asn) + 14 tRNA(Cys) + 36 tRNA(Gln) + 51 tRNA(Gly) + 13 tRNA(His) + 44 tRNA(Ile) + 82 tRNA(Leu) + 54 tRNA(Lys) + 15 tRNA(Met) + 27 tRNA(Phe) + 40 tRNA(Pro) + 60 tRNA(Ser) + 52 tRNA(Thr) + 3 tRNA(Trp) + 75 tRNA(Val) + 51 tRNA(Asp) + 62 tRNA (Glu) + PAS_chr1-4_0160_peptide | cytoplasm | - | - | -
r_PAS_chr1-4_0181_peptide_translation | 1662 H2O + 831 ATP + 831 GTP + 16 L-Tyrosyl-tRNA(Tyr) + 18 L-Alanyl-tRNA(Ala) + 20 L-Arginyl-tRNA(Arg) + 23 L-Asparaginyl-tRNA(Asn) + 7 L-Cysteinyl-tRNA(Cys) + 17 L-Glutaminyl-tRNA(Gln) + 23 Glycyl-tRNA(Gly) + 18 L-Histidyl-tRNA(His) + 27 L-Isoleucyl-tRNA(Ile) + 34 L-Leucyl-tRNA(Leu) + 28 L-Lysine-tRNA (Lys) + 11 L-Methionyl-tRNA (Met) + 9 L-Phenylalanyl-tRNA(Phe) + 30 L-Prolyl-tRNA(Pro) + 37 L-Seryl-tRNA(Ser) + 15 L-Threonyl-tRNA(Thr) + 3 L-Tryptophanyl-tRNA(Trp) + 29 L-Valyl-tRNA(Val) + 26 L-Aspartyl-tRNA(Asp) + 24 L-Glutamyl-tRNA(Glu) → 1662 H+ + 1662 Phosphate + 831 ADP + 831 GDP + 16 tRNA(Tyr) + 18 tRNA(Ala) + 20 tRNA(Arg) + 23 tRNA(Asn) + 7 tRNA(Cys) + 17 tRNA(Gln) + 23 tRNA(Gly) + 18 tRNA(His) + 27 tRNA(Ile) + 34 tRNA(Leu) + 28 tRNA(Lys) + 11 tRNA(Met) + 9 tRNA(Phe) + 30 tRNA(Pro) + 37 tRNA(Ser) + 15 tRNA(Thr) + 3 tRNA(Trp) + 29 tRNA(Val) + 26 tRNA(Asp) + 24 tRNA (Glu) + PAS_chr1-4_0181_peptide | cytoplasm | - | - | -
r_PAS_chr1-4_0187_peptide_translation | 690 H2O + 345 ATP + 345 GTP + 7 L-Tyrosyl-tRNA(Tyr) + 7 L-Alanyl-tRNA(Ala) + 9 L-Arginyl-tRNA(Arg) + 10 L-Asparaginyl-tRNA(Asn) + 5 L-Glutaminyl-tRNA(Gln) + 11 Glycyl-tRNA(Gly) + 3 L-Histidyl-tRNA(His) + 8 L-Isoleucyl-tRNA(Ile) + 27 L-Leucyl-tRNA(Leu) + 13 L-Lysine-tRNA (Lys) + 6 L-Methionyl-tRNA (Met) + 4 L-Phenylalanyl-tRNA(Phe) + 6 L-Prolyl-tRNA(Pro) + 8 L-Seryl-tRNA(Ser) + 10 L-Threonyl-tRNA(Thr) + 2 L-Tryptophanyl-tRNA(Trp) + 19 L-Valyl-tRNA(Val) + 11 L-Aspartyl-tRNA(Asp) + 6 L-Glutamyl-tRNA(Glu) → 690 H+ + 690 Phosphate + 345 ADP + 345 GDP + 7 tRNA(Tyr) + 7 tRNA(Ala) + 9 tRNA(Arg) + 10 tRNA(Asn) + 5 tRNA(Gln) + 11 tRNA(Gly) + 3 tRNA(His) + 8 tRNA(Ile) + 27 tRNA(Leu) + 13 tRNA(Lys) + 6 tRNA(Met) + 4 tRNA(Phe) + 6 tRNA(Pro) + 8 tRNA(Ser) + 10 tRNA(Thr) + 2 tRNA(Trp) + 19 tRNA(Val) + 11 tRNA(Asp) + 6 tRNA (Glu) + PAS_chr1-4_0187_peptide | cytoplasm | - | - | -
r_PAS_chr1-4_0188_peptide_translation | 1586 H2O + 793 ATP + 793 GTP + 16 L-Tyrosyl-tRNA(Tyr) + 25 L-Alanyl-tRNA(Ala) + 12 L-Arginyl-tRNA(Arg) + 19 L-Asparaginyl-tRNA(Asn) + 2 L-Cysteinyl-tRNA(Cys) + 24 L-Glutaminyl-tRNA(Gln) + 21 Glycyl-tRNA(Gly) + 6 L-Histidyl-tRNA(His) + 26 L-Isoleucyl-tRNA(Ile) + 37 L-Leucyl-tRNA(Leu) + 30 L-Lysine-tRNA (Lys) + 6 L-Methionyl-tRNA (Met) + 21 L-Phenylalanyl-tRNA(Phe) + 19 L-Prolyl-tRNA(Pro) + 24 L-Seryl-tRNA(Ser) + 24 L-Threonyl-tRNA(Thr) + 5 L-Tryptophanyl-tRNA(Trp) + 32 L-Valyl-tRNA(Val) + 14 L-Aspartyl-tRNA(Asp) + 33 L-Glutamyl-tRNA(Glu) → 1586 H+ + 1586 Phosphate + 793 ADP + 793 GDP + 16 tRNA(Tyr) + 25 tRNA(Ala) + 12 tRNA(Arg) + 19 tRNA(Asn) + 2 tRNA(Cys) + 24 tRNA(Gln) + 21 tRNA(Gly) + 6 tRNA(His) + 26 tRNA(Ile) + 37 tRNA(Leu) + 30 tRNA(Lys) + 6 tRNA(Met) + 21 tRNA(Phe) + 19 tRNA(Pro) + 24 tRNA(Ser) + 24 tRNA(Thr) + 5 tRNA(Trp) + 32 tRNA(Val) + 14 tRNA(Asp) + 33 tRNA (Glu) + PAS_chr1-4_0188_peptide | cytoplasm | - | - | -
r_PAS_chr1-4_0194_peptide_translation | 2314 H2O + 1157 ATP + 1157 GTP + 27 L-Tyrosyl-tRNA(Tyr) + 48 L-Alanyl-tRNA(Ala) + 21 L-Arginyl-tRNA(Arg) + 16 L-Asparaginyl-tRNA(Asn) + 10 L-Cysteinyl-tRNA(Cys) + 16 L-Glutaminyl-tRNA(Gln) + 50 Glycyl-tRNA(Gly) + 8 L-Histidyl-tRNA(His) + 49 L-Isoleucyl-tRNA(Ile) + 60 L-Leucyl-tRNA(Leu) + 17 L-Lysine-tRNA (Lys) + 17 L-Methionyl-tRNA (Met) + 44 L-Phenylalanyl-tRNA(Phe) + 34 L-Prolyl-tRNA(Pro) + 46 L-Seryl-tRNA(Ser) + 27 L-Threonyl-tRNA(Thr) + 10 L-Tryptophanyl-tRNA(Trp) + 35 L-Valyl-tRNA(Val) + 18 L-Aspartyl-tRNA(Asp) + 25 L-Glutamyl-tRNA(Glu) → 2314 H+ + 2314 Phosphate + 1157 ADP + 1157 GDP + 27 tRNA(Tyr) + 48 tRNA(Ala) + 21 tRNA(Arg) + 16 tRNA(Asn) + 10 tRNA(Cys) + 16 tRNA(Gln) + 50 tRNA(Gly) + 8 tRNA(His) + 49 tRNA(Ile) + 60 tRNA(Leu) + 17 tRNA(Lys) + 17 tRNA(Met) + 44 tRNA(Phe) + 34 tRNA(Pro) + 46 tRNA(Ser) + 27 tRNA(Thr) + 10 tRNA(Trp) + 35 tRNA(Val) + 18 tRNA(Asp) + 25 tRNA (Glu) + PAS_chr1-4_0194_peptide | cytoplasm | - | - | -
r_PAS_chr1-4_0198_peptide_translation | 1258 H2O + 629 ATP + 629 GTP + 10 L-Tyrosyl-tRNA(Tyr) + 18 L-Alanyl-tRNA(Ala) + 16 L-Arginyl-tRNA(Arg) + 15 L-Asparaginyl-tRNA(Asn) + 3 L-Cysteinyl-tRNA(Cys) + 11 L-Glutaminyl-tRNA(Gln) + 16 Glycyl-tRNA(Gly) + 4 L-Histidyl-tRNA(His) + 17 L-Isoleucyl-tRNA(Ile) + 33 L-Leucyl-tRNA(Leu) + 17 L-Lysine-tRNA (Lys) + 7 L-Methionyl-tRNA (Met) + 12 L-Phenylalanyl-tRNA(Phe) + 12 L-Prolyl-tRNA(Pro) + 25 L-Seryl-tRNA(Ser) + 24 L-Threonyl-tRNA(Thr) + 2 L-Tryptophanyl-tRNA(Trp) + 32 L-Valyl-tRNA(Val) + 14 L-Aspartyl-tRNA(Asp) + 26 L-Glutamyl-tRNA(Glu) → 1258 H+ + 1258 Phosphate + 629 ADP + 629 GDP + 10 tRNA(Tyr) + 18 tRNA(Ala) + 16 tRNA(Arg) + 15 tRNA(Asn) + 3 tRNA(Cys) + 11 tRNA(Gln) + 16 tRNA(Gly) + 4 tRNA(His) + 17 tRNA(Ile) + 33 tRNA(Leu) + 17 tRNA(Lys) + 7 tRNA(Met) + 12 tRNA(Phe) + 12 tRNA(Pro) + 25 tRNA(Ser) + 24 tRNA(Thr) + 2 tRNA(Trp) + 32 tRNA(Val) + 14 tRNA(Asp) + 26 tRNA (Glu) + PAS_chr1-4_0198_peptide | cytoplasm | - | - | -
r_PAS_chr1-4_0207_peptide_translation | 658 H2O + 329 ATP + 329 GTP + 4 L-Tyrosyl-tRNA(Tyr) + 13 L-Alanyl-tRNA(Ala) + 9 L-Arginyl-tRNA(Arg) + 4 L-Asparaginyl-tRNA(Asn) + 2 L-Cysteinyl-tRNA(Cys) + 12 L-Glutaminyl-tRNA(Gln) + 8 Glycyl-tRNA(Gly) + L-Histidyl-tRNA(His) + 8 L-Isoleucyl-tRNA(Ile) + 13 L-Leucyl-tRNA(Leu) + 9 L-Lysine-tRNA (Lys) + 6 L-Methionyl-tRNA (Met) + 7 L-Phenylalanyl-tRNA(Phe) + 11 L-Prolyl-tRNA(Pro) + 12 L-Seryl-tRNA(Ser) + 9 L-Threonyl-tRNA(Thr) + L-Tryptophanyl-tRNA(Trp) + 10 L-Valyl-tRNA(Val) + 8 L-Aspartyl-tRNA(Asp) + 17 L-Glutamyl-tRNA(Glu) → 658 H+ + 658 Phosphate + 329 ADP + 329 GDP + 4 tRNA(Tyr) + 13 tRNA(Ala) + 9 tRNA(Arg) + 4 tRNA(Asn) + 2 tRNA(Cys) + 12 tRNA(Gln) + 8 tRNA(Gly) + tRNA(His) + 8 tRNA(Ile) + 13 tRNA(Leu) + 9 tRNA(Lys) + 6 tRNA(Met) + 7 tRNA(Phe) + 11 tRNA(Pro) + 12 tRNA(Ser) + 9 tRNA(Thr) + tRNA(Trp) + 10 tRNA(Val) + 8 tRNA(Asp) + 17 tRNA (Glu) + PAS_chr1-4_0207_peptide | cytoplasm | - | - | -
r_PAS_chr1-4_0212_peptide_translation | 2042 H2O + 1021 ATP + 1021 GTP + 14 L-Tyrosyl-tRNA(Tyr) + 32 L-Alanyl-tRNA(Ala) + 33 L-Arginyl-tRNA(Arg) + 31 L-Asparaginyl-tRNA(Asn) + 5 L-Cysteinyl-tRNA(Cys) + 19 L-Glutaminyl-tRNA(Gln) + 31 Glycyl-tRNA(Gly) + 11 L-Histidyl-tRNA(His) + 35 L-Isoleucyl-tRNA(Ile) + 30 L-Leucyl-tRNA(Leu) + 43 L-Lysine-tRNA (Lys) + 16 L-Methionyl-tRNA (Met) + 23 L-Phenylalanyl-tRNA(Phe) + 29 L-Prolyl-tRNA(Pro) + 28 L-Seryl-tRNA(Ser) + 25 L-Threonyl-tRNA(Thr) + 5 L-Tryptophanyl-tRNA(Trp) + 24 L-Valyl-tRNA(Val) + 29 L-Aspartyl-tRNA(Asp) + 47 L-Glutamyl-tRNA(Glu) → 2042 H+ + 2042 Phosphate + 1021 ADP + 1021 GDP + 14 tRNA(Tyr) + 32 tRNA(Ala) + 33 tRNA(Arg) + 31 tRNA(Asn) + 5 tRNA(Cys) + 19 tRNA(Gln) + 31 tRNA(Gly) + 11 tRNA(His) + 35 tRNA(Ile) + 30 tRNA(Leu) + 43 tRNA(Lys) + 16 tRNA(Met) + 23 tRNA(Phe) + 29 tRNA(Pro) + 28 tRNA(Ser) + 25 tRNA(Thr) + 5 tRNA(Trp) + 24 tRNA(Val) + 29 tRNA(Asp) + 47 tRNA (Glu) + PAS_chr1-4_0212_peptide | cytoplasm | - | - | -
r_PAS_chr1-4_0215_peptide_translation | 2366 H2O + 1183 ATP + 1183 GTP + 23 L-Tyrosyl-tRNA(Tyr) + 25 L-Alanyl-tRNA(Ala) + 31 L-Arginyl-tRNA(Arg) + 39 L-Asparaginyl-tRNA(Asn) + 5 L-Cysteinyl-tRNA(Cys) + 18 L-Glutaminyl-tRNA(Gln) + 25 Glycyl-tRNA(Gly) + 9 L-Histidyl-tRNA(His) + 44 L-Isoleucyl-tRNA(Ile) + 71 L-Leucyl-tRNA(Leu) + 52 L-Lysine-tRNA (Lys) + 12 L-Methionyl-tRNA (Met) + 22 L-Phenylalanyl-tRNA(Phe) + 21 L-Prolyl-tRNA(Pro) + 47 L-Seryl-tRNA(Ser) + 33 L-Threonyl-tRNA(Thr) + 5 L-Tryptophanyl-tRNA(Trp) + 36 L-Valyl-tRNA(Val) + 40 L-Aspartyl-tRNA(Asp) + 33 L-Glutamyl-tRNA(Glu) → 2366 H+ + 2366 Phosphate + 1183 ADP + 1183 GDP + 23 tRNA(Tyr) + 25 tRNA(Ala) + 31 tRNA(Arg) + 39 tRNA(Asn) + 5 tRNA(Cys) + 18 tRNA(Gln) + 25 tRNA(Gly) + 9 tRNA(His) + 44 tRNA(Ile) + 71 tRNA(Leu) + 52 tRNA(Lys) + 12 tRNA(Met) + 22 tRNA(Phe) + 21 tRNA(Pro) + 47 tRNA(Ser) + 33 tRNA(Thr) + 5 tRNA(Trp) + 36 tRNA(Val) + 40 tRNA(Asp) + 33 tRNA (Glu) + PAS_chr1-4_0215_peptide | cytoplasm | - | - | -
r_PAS_chr1-4_0218_peptide_translation | 1446 H2O + 723 ATP + 723 GTP + 9 L-Tyrosyl-tRNA(Tyr) + 37 L-Alanyl-tRNA(Ala) + 16 L-Arginyl-tRNA(Arg) + 14 L-Asparaginyl-tRNA(Asn) + 4 L-Cysteinyl-tRNA(Cys) + 11 L-Glutaminyl-tRNA(Gln) + 27 Glycyl-tRNA(Gly) + 7 L-Histidyl-tRNA(His) + 21 L-Isoleucyl-tRNA(Ile) + 34 L-Leucyl-tRNA(Leu) + 26 L-Lysine-tRNA (Lys) + 10 L-Methionyl-tRNA (Met) + 7 L-Phenylalanyl-tRNA(Phe) + 14 L-Prolyl-tRNA(Pro) + 25 L-Seryl-tRNA(Ser) + 20 L-Threonyl-tRNA(Thr) + 2 L-Tryptophanyl-tRNA(Trp) + 30 L-Valyl-tRNA(Val) + 26 L-Aspartyl-tRNA(Asp) + 21 L-Glutamyl-tRNA(Glu) → 1446 H+ + 1446 Phosphate + 723 ADP + 723 GDP + 9 tRNA(Tyr) + 37 tRNA(Ala) + 16 tRNA(Arg) + 14 tRNA(Asn) + 4 tRNA(Cys) + 11 tRNA(Gln) + 27 tRNA(Gly) + 7 tRNA(His) + 21 tRNA(Ile) + 34 tRNA(Leu) + 26 tRNA(Lys) + 10 tRNA(Met) + 7 tRNA(Phe) + 14 tRNA(Pro) + 25 tRNA(Ser) + 20 tRNA(Thr) + 2 tRNA(Trp) + 30 tRNA(Val) + 26 tRNA(Asp) + 21 tRNA (Glu) + PAS_chr1-4_0218_peptide | cytoplasm | - | - | -
r_PAS_chr1-4_0222_peptide_translation | 1102 H2O + 551 ATP + 551 GTP + 7 L-Tyrosyl-tRNA(Tyr) + 18 L-Alanyl-tRNA(Ala) + 15 L-Arginyl-tRNA(Arg) + 9 L-Asparaginyl-tRNA(Asn) + 3 L-Cysteinyl-tRNA(Cys) + 17 L-Glutaminyl-tRNA(Gln) + 16 Glycyl-tRNA(Gly) + 6 L-Histidyl-tRNA(His) + 16 L-Isoleucyl-tRNA(Ile) + 30 L-Leucyl-tRNA(Leu) + 22 L-Lysine-tRNA (Lys) + 9 L-Methionyl-tRNA (Met) + 10 L-Phenylalanyl-tRNA(Phe) + 13 L-Prolyl-tRNA(Pro) + 13 L-Seryl-tRNA(Ser) + 10 L-Threonyl-tRNA(Thr) + 4 L-Tryptophanyl-tRNA(Trp) + 20 L-Valyl-tRNA(Val) + 18 L-Aspartyl-tRNA(Asp) + 19 L-Glutamyl-tRNA(Glu) → 1102 H+ + 1102 Phosphate + 551 ADP + 551 GDP + 7 tRNA(Tyr) + 18 tRNA(Ala) + 15 tRNA(Arg) + 9 tRNA(Asn) + 3 tRNA(Cys) + 17 tRNA(Gln) + 16 tRNA(Gly) + 6 tRNA(His) + 16 tRNA(Ile) + 30 tRNA(Leu) + 22 tRNA(Lys) + 9 tRNA(Met) + 10 tRNA(Phe) + 13 tRNA(Pro) + 13 tRNA(Ser) + 10 tRNA(Thr) + 4 tRNA(Trp) + 20 tRNA(Val) + 18 tRNA(Asp) + 19 tRNA (Glu) + PAS_chr1-4_0222_peptide | cytoplasm | - | - | -
r_PAS_chr1-4_0233_peptide_translation | 4406 H2O + 2203 ATP + 2203 GTP + 35 L-Tyrosyl-tRNA(Tyr) + 59 L-Alanyl-tRNA(Ala) + 50 L-Arginyl-tRNA(Arg) + 50 L-Asparaginyl-tRNA(Asn) + 19 L-Cysteinyl-tRNA(Cys) + 49 L-Glutaminyl-tRNA(Gln) + 55 Glycyl-tRNA(Gly) + 22 L-Histidyl-tRNA(His) + 84 L-Isoleucyl-tRNA(Ile) + 125 L-Leucyl-tRNA(Leu) + 58 L-Lysine-tRNA (Lys) + 29 L-Methionyl-tRNA (Met) + 50 L-Phenylalanyl-tRNA(Phe) + 33 L-Prolyl-tRNA(Pro) + 95 L-Seryl-tRNA(Ser) + 72 L-Threonyl-tRNA(Thr) + 13 L-Tryptophanyl-tRNA(Trp) + 81 L-Valyl-tRNA(Val) + 66 L-Aspartyl-tRNA(Asp) + 56 L-Glutamyl-tRNA(Glu) → 4406 H+ + 4406 Phosphate + 2203 ADP + 2203 GDP + 35 tRNA(Tyr) + 59 tRNA(Ala) + 50 tRNA(Arg) + 50 tRNA(Asn) + 19 tRNA(Cys) + 49 tRNA(Gln) + 55 tRNA(Gly) + 22 tRNA(His) + 84 tRNA(Ile) + 125 tRNA(Leu) + 58 tRNA(Lys) + 29 tRNA(Met) + 50 tRNA(Phe) + 33 tRNA(Pro) + 95 tRNA(Ser) + 72 tRNA(Thr) + 13 tRNA(Trp) + 81 tRNA(Val) + 66 tRNA(Asp) + 56 tRNA (Glu) + PAS_chr1-4_0233_peptide | cytoplasm | - | - | -
r_PAS_chr1-4_0234_peptide_translation | 1194 H2O + 597 ATP + 597 GTP + 6 L-Tyrosyl-tRNA(Tyr) + 19 L-Alanyl-tRNA(Ala) + 12 L-Arginyl-tRNA(Arg) + 9 L-Asparaginyl-tRNA(Asn) + 7 L-Cysteinyl-tRNA(Cys) + 11 L-Glutaminyl-tRNA(Gln) + 22 Glycyl-tRNA(Gly) + 3 L-Histidyl-tRNA(His) + 19 L-Isoleucyl-tRNA(Ile) + 38 L-Leucyl-tRNA(Leu) + 23 L-Lysine-tRNA (Lys) + 6 L-Methionyl-tRNA (Met) + 8 L-Phenylalanyl-tRNA(Phe) + 15 L-Prolyl-tRNA(Pro) + 19 L-Seryl-tRNA(Ser) + 14 L-Threonyl-tRNA(Thr) + L-Tryptophanyl-tRNA(Trp) + 24 L-Valyl-tRNA(Val) + 19 L-Aspartyl-tRNA(Asp) + 23 L-Glutamyl-tRNA(Glu) → 1194 H+ + 1194 Phosphate + 597 ADP + 597 GDP + 6 tRNA(Tyr) + 19 tRNA(Ala) + 12 tRNA(Arg) + 9 tRNA(Asn) + 7 tRNA(Cys) + 11 tRNA(Gln) + 22 tRNA(Gly) + 3 tRNA(His) + 19 tRNA(Ile) + 38 tRNA(Leu) + 23 tRNA(Lys) + 6 tRNA(Met) + 8 tRNA(Phe) + 15 tRNA(Pro) + 19 tRNA(Ser) + 14 tRNA(Thr) + tRNA(Trp) + 24 tRNA(Val) + 19 tRNA(Asp) + 23 tRNA (Glu) + PAS_chr1-4_0234_peptide | cytoplasm | - | - | -
r_PAS_chr1-4_0243_peptide_translation | 2226 H2O + 1113 ATP + 1113 GTP + 17 L-Tyrosyl-tRNA(Tyr) + 55 L-Alanyl-tRNA(Ala) + 34 L-Arginyl-tRNA(Arg) + 21 L-Asparaginyl-tRNA(Asn) + 3 L-Cysteinyl-tRNA(Cys) + 15 L-Glutaminyl-tRNA(Gln) + 38 Glycyl-tRNA(Gly) + 16 L-Histidyl-tRNA(His) + 33 L-Isoleucyl-tRNA(Ile) + 50 L-Leucyl-tRNA(Leu) + 31 L-Lysine-tRNA (Lys) + 11 L-Methionyl-tRNA (Met) + 28 L-Phenylalanyl-tRNA(Phe) + 27 L-Prolyl-tRNA(Pro) + 37 L-Seryl-tRNA(Ser) + 26 L-Threonyl-tRNA(Thr) + L-Tryptophanyl-tRNA(Trp) + 49 L-Valyl-tRNA(Val) + 32 L-Aspartyl-tRNA(Asp) + 32 L-Glutamyl-tRNA(Glu) → 2226 H+ + 2226 Phosphate + 1113 ADP + 1113 GDP + 17 tRNA(Tyr) + 55 tRNA(Ala) + 34 tRNA(Arg) + 21 tRNA(Asn) + 3 tRNA(Cys) + 15 tRNA(Gln) + 38 tRNA(Gly) + 16 tRNA(His) + 33 tRNA(Ile) + 50 tRNA(Leu) + 31 tRNA(Lys) + 11 tRNA(Met) + 28 tRNA(Phe) + 27 tRNA(Pro) + 37 tRNA(Ser) + 26 tRNA(Thr) + tRNA(Trp) + 49 tRNA(Val) + 32 tRNA(Asp) + 32 tRNA (Glu) + PAS_chr1-4_0243_peptide | cytoplasm | - | - | -
r_PAS_chr1-4_0247_peptide_translation | 1470 H2O + 735 ATP + 735 GTP + 4 L-Tyrosyl-tRNA(Tyr) + 24 L-Alanyl-tRNA(Ala) + 27 L-Arginyl-tRNA(Arg) + 19 L-Asparaginyl-tRNA(Asn) + 7 L-Cysteinyl-tRNA(Cys) + 5 L-Glutaminyl-tRNA(Gln) + 27 Glycyl-tRNA(Gly) + 7 L-Histidyl-tRNA(His) + 21 L-Isoleucyl-tRNA(Ile) + 35 L-Leucyl-tRNA(Leu) + 27 L-Lysine-tRNA (Lys) + 9 L-Methionyl-tRNA (Met) + 12 L-Phenylalanyl-tRNA(Phe) + 21 L-Prolyl-tRNA(Pro) + 19 L-Seryl-tRNA(Ser) + 21 L-Threonyl-tRNA(Thr) + 4 L-Tryptophanyl-tRNA(Trp) + 31 L-Valyl-tRNA(Val) + 19 L-Aspartyl-tRNA(Asp) + 28 L-Glutamyl-tRNA(Glu) → 1470 H+ + 1470 Phosphate + 735 ADP + 735 GDP + 4 tRNA(Tyr) + 24 tRNA(Ala) + 27 tRNA(Arg) + 19 tRNA(Asn) + 7 tRNA(Cys) + 5 tRNA(Gln) + 27 tRNA(Gly) + 7 tRNA(His) + 21 tRNA(Ile) + 35 tRNA(Leu) + 27 tRNA(Lys) + 9 tRNA(Met) + 12 tRNA(Phe) + 21 tRNA(Pro) + 19 tRNA(Ser) + 21 tRNA(Thr) + 4 tRNA(Trp) + 31 tRNA(Val) + 19 tRNA(Asp) + 28 tRNA (Glu) + PAS_chr1-4_0247_peptide | cytoplasm | - | - | -
r_PAS_chr1-4_0249_peptide_translation | 8866 H2O + 4433 ATP + 4433 GTP + 72 L-Tyrosyl-tRNA(Tyr) + 159 L-Alanyl-tRNA(Ala) + 125 L-Arginyl-tRNA(Arg) + 96 L-Asparaginyl-tRNA(Asn) + 16 L-Cysteinyl-tRNA(Cys) + 72 L-Glutaminyl-tRNA(Gln) + 136 Glycyl-tRNA(Gly) + 48 L-Histidyl-tRNA(His) + 165 L-Isoleucyl-tRNA(Ile) + 202 L-Leucyl-tRNA(Leu) + 131 L-Lysine-tRNA (Lys) + 43 L-Methionyl-tRNA (Met) + 87 L-Phenylalanyl-tRNA(Phe) + 110 L-Prolyl-tRNA(Pro) + 167 L-Seryl-tRNA(Ser) + 112 L-Threonyl-tRNA(Thr) + 24 L-Tryptophanyl-tRNA(Trp) + 164 L-Valyl-tRNA(Val) + 125 L-Aspartyl-tRNA(Asp) + 162 L-Glutamyl-tRNA(Glu) → 8866 H+ + 8866 Phosphate + 4433 ADP + 4433 GDP + 72 tRNA(Tyr) + 159 tRNA(Ala) + 125 tRNA(Arg) + 96 tRNA(Asn) + 16 tRNA(Cys) + 72 tRNA(Gln) + 136 tRNA(Gly) + 48 tRNA(His) + 165 tRNA(Ile) + 202 tRNA(Leu) + 131 tRNA(Lys) + 43 tRNA(Met) + 87 tRNA(Phe) + 110 tRNA(Pro) + 167 tRNA(Ser) + 112 tRNA(Thr) + 24 tRNA(Trp) + 164 tRNA(Val) + 125 tRNA(Asp) + 162 tRNA (Glu) + PAS_chr1-4_0249_peptide | cytoplasm | - | - | -
r_PAS_chr1-4_0253_peptide_translation | 2194 H2O + 1097 ATP + 1097 GTP + 20 L-Tyrosyl-tRNA(Tyr) + 42 L-Alanyl-tRNA(Ala) + 36 L-Arginyl-tRNA(Arg) + 20 L-Asparaginyl-tRNA(Asn) + L-Cysteinyl-tRNA(Cys) + 19 L-Glutaminyl-tRNA(Gln) + 37 Glycyl-tRNA(Gly) + 15 L-Histidyl-tRNA(His) + 33 L-Isoleucyl-tRNA(Ile) + 54 L-Leucyl-tRNA(Leu) + 32 L-Lysine-tRNA (Lys) + 7 L-Methionyl-tRNA (Met) + 20 L-Phenylalanyl-tRNA(Phe) + 31 L-Prolyl-tRNA(Pro) + 30 L-Seryl-tRNA(Ser) + 28 L-Threonyl-tRNA(Thr) + 4 L-Tryptophanyl-tRNA(Trp) + 46 L-Valyl-tRNA(Val) + 39 L-Aspartyl-tRNA(Asp) + 34 L-Glutamyl-tRNA(Glu) → 2194 H+ + 2194 Phosphate + 1097 ADP + 1097 GDP + 20 tRNA(Tyr) + 42 tRNA(Ala) + 36 tRNA(Arg) + 20 tRNA(Asn) + tRNA(Cys) + 19 tRNA(Gln) + 37 tRNA(Gly) + 15 tRNA(His) + 33 tRNA(Ile) + 54 tRNA(Leu) + 32 tRNA(Lys) + 7 tRNA(Met) + 20 tRNA(Phe) + 31 tRNA(Pro) + 30 tRNA(Ser) + 28 tRNA(Thr) + 4 tRNA(Trp) + 46 tRNA(Val) + 39 tRNA(Asp) + 34 tRNA (Glu) + PAS_chr1-4_0253_peptide | cytoplasm | - | - | -
r_PAS_chr1-4_0254_peptide_translation | 1522 H2O + 761 ATP + 761 GTP + 6 L-Tyrosyl-tRNA(Tyr) + 26 L-Alanyl-tRNA(Ala) + 10 L-Arginyl-tRNA(Arg) + 11 L-Asparaginyl-tRNA(Asn) + L-Cysteinyl-tRNA(Cys) + 21 L-Glutaminyl-tRNA(Gln) + 21 Glycyl-tRNA(Gly) + 4 L-Histidyl-tRNA(His) + 21 L-Isoleucyl-tRNA(Ile) + 43 L-Leucyl-tRNA(Leu) + 40 L-Lysine-tRNA (Lys) + 5 L-Methionyl-tRNA (Met) + 11 L-Phenylalanyl-tRNA(Phe) + 25 L-Prolyl-tRNA(Pro) + 36 L-Seryl-tRNA(Ser) + 17 L-Threonyl-tRNA(Thr) + L-Tryptophanyl-tRNA(Trp) + 20 L-Valyl-tRNA(Val) + 21 L-Aspartyl-tRNA(Asp) + 40 L-Glutamyl-tRNA(Glu) → 1522 H+ + 1522 Phosphate + 761 ADP + 761 GDP + 6 tRNA(Tyr) + 26 tRNA(Ala) + 10 tRNA(Arg) + 11 tRNA(Asn) + tRNA(Cys) + 21 tRNA(Gln) + 21 tRNA(Gly) + 4 tRNA(His) + 21 tRNA(Ile) + 43 tRNA(Leu) + 40 tRNA(Lys) + 5 tRNA(Met) + 11 tRNA(Phe) + 25 tRNA(Pro) + 36 tRNA(Ser) + 17 tRNA(Thr) + tRNA(Trp) + 20 tRNA(Val) + 21 tRNA(Asp) + 40 tRNA (Glu) + PAS_chr1-4_0254_peptide | cytoplasm | - | - | -
r_PAS_chr1-4_0264_peptide_translation | 2266 H2O + 1133 ATP + 1133 GTP + 18 L-Tyrosyl-tRNA(Tyr) + 41 L-Alanyl-tRNA(Ala) + 19 L-Arginyl-tRNA(Arg) + 22 L-Asparaginyl-tRNA(Asn) + 5 L-Cysteinyl-tRNA(Cys) + 14 L-Glutaminyl-tRNA(Gln) + 53 Glycyl-tRNA(Gly) + 9 L-Histidyl-tRNA(His) + 39 L-Isoleucyl-tRNA(Ile) + 49 L-Leucyl-tRNA(Leu) + 39 L-Lysine-tRNA (Lys) + 6 L-Methionyl-tRNA (Met) + 35 L-Phenylalanyl-tRNA(Phe) + 28 L-Prolyl-tRNA(Pro) + 45 L-Seryl-tRNA(Ser) + 36 L-Threonyl-tRNA(Thr) + 4 L-Tryptophanyl-tRNA(Trp) + 37 L-Valyl-tRNA(Val) + 36 L-Aspartyl-tRNA(Asp) + 31 L-Glutamyl-tRNA(Glu) → 2266 H+ + 2266 Phosphate + 1133 ADP + 1133 GDP + 18 tRNA(Tyr) + 41 tRNA(Ala) + 19 tRNA(Arg) + 22 tRNA(Asn) + 5 tRNA(Cys) + 14 tRNA(Gln) + 53 tRNA(Gly) + 9 tRNA(His) + 39 tRNA(Ile) + 49 tRNA(Leu) + 39 tRNA(Lys) + 6 tRNA(Met) + 35 tRNA(Phe) + 28 tRNA(Pro) + 45 tRNA(Ser) + 36 tRNA(Thr) + 4 tRNA(Trp) + 37 tRNA(Val) + 36 tRNA(Asp) + 31 tRNA (Glu) + PAS_chr1-4_0264_peptide | cytoplasm | - | - | -
r_PAS_chr1-4_0274_peptide_translation | 606 H2O + 303 ATP + 303 GTP + 7 L-Tyrosyl-tRNA(Tyr) + 10 L-Alanyl-tRNA(Ala) + 17 L-Arginyl-tRNA(Arg) + 9 L-Asparaginyl-tRNA(Asn) + L-Cysteinyl-tRNA(Cys) + 5 L-Glutaminyl-tRNA(Gln) + 11 Glycyl-tRNA(Gly) + 2 L-Histidyl-tRNA(His) + 11 L-Isoleucyl-tRNA(Ile) + 6 L-Leucyl-tRNA(Leu) + 9 L-Lysine-tRNA (Lys) + 6 L-Methionyl-tRNA (Met) + 5 L-Phenylalanyl-tRNA(Phe) + 8 L-Prolyl-tRNA(Pro) + 9 L-Seryl-tRNA(Ser) + 8 L-Threonyl-tRNA(Thr) + 3 L-Tryptophanyl-tRNA(Trp) + 5 L-Valyl-tRNA(Val) + 9 L-Aspartyl-tRNA(Asp) + 10 L-Glutamyl-tRNA(Glu) → 606 H+ + 606 Phosphate + 303 ADP + 303 GDP + 7 tRNA(Tyr) + 10 tRNA(Ala) + 17 tRNA(Arg) + 9 tRNA(Asn) + tRNA(Cys) + 5 tRNA(Gln) + 11 tRNA(Gly) + 2 tRNA(His) + 11 tRNA(Ile) + 6 tRNA(Leu) + 9 tRNA(Lys) + 6 tRNA(Met) + 5 tRNA(Phe) + 8 tRNA(Pro) + 9 tRNA(Ser) + 8 tRNA(Thr) + 3 tRNA(Trp) + 5 tRNA(Val) + 9 tRNA(Asp) + 10 tRNA (Glu) + PAS_chr1-4_0274_peptide | cytoplasm | - | - | -
r_PAS_chr1-4_0287_peptide_translation | 2894 H2O + 1447 ATP + 1447 GTP + 27 L-Tyrosyl-tRNA(Tyr) + 40 L-Alanyl-tRNA(Ala) + 44 L-Arginyl-tRNA(Arg) + 43 L-Asparaginyl-tRNA(Asn) + 17 L-Cysteinyl-tRNA(Cys) + 41 L-Glutaminyl-tRNA(Gln) + 34 Glycyl-tRNA(Gly) + 11 L-Histidyl-tRNA(His) + 43 L-Isoleucyl-tRNA(Ile) + 50 L-Leucyl-tRNA(Leu) + 78 L-Lysine-tRNA (Lys) + 13 L-Methionyl-tRNA (Met) + 18 L-Phenylalanyl-tRNA(Phe) + 22 L-Prolyl-tRNA(Pro) + 56 L-Seryl-tRNA(Ser) + 30 L-Threonyl-tRNA(Thr) + 10 L-Tryptophanyl-tRNA(Trp) + 35 L-Valyl-tRNA(Val) + 41 L-Aspartyl-tRNA(Asp) + 70 L-Glutamyl-tRNA(Glu) → 2894 H+ + 2894 Phosphate + 1447 ADP + 1447 GDP + 27 tRNA(Tyr) + 40 tRNA(Ala) + 44 tRNA(Arg) + 43 tRNA(Asn) + 17 tRNA(Cys) + 41 tRNA(Gln) + 34 tRNA(Gly) + 11 tRNA(His) + 43 tRNA(Ile) + 50 tRNA(Leu) + 78 tRNA(Lys) + 13 tRNA(Met) + 18 tRNA(Phe) + 22 tRNA(Pro) + 56 tRNA(Ser) + 30 tRNA(Thr) + 10 tRNA(Trp) + 35 tRNA(Val) + 41 tRNA(Asp) + 70 tRNA (Glu) + PAS_chr1-4_0287_peptide | cytoplasm | - | - | -
r_PAS_chr1-4_0292_peptide_translation | 1670 H2O + 835 ATP + 835 GTP + 4 L-Tyrosyl-tRNA(Tyr) + 47 L-Alanyl-tRNA(Ala) + 11 L-Arginyl-tRNA(Arg) + 21 L-Asparaginyl-tRNA(Asn) + 9 L-Glutaminyl-tRNA(Gln) + 40 Glycyl-tRNA(Gly) + 6 L-Histidyl-tRNA(His) + 20 L-Isoleucyl-tRNA(Ile) + 43 L-Leucyl-tRNA(Leu) + 40 L-Lysine-tRNA (Lys) + 6 L-Methionyl-tRNA (Met) + 21 L-Phenylalanyl-tRNA(Phe) + 16 L-Prolyl-tRNA(Pro) + 24 L-Seryl-tRNA(Ser) + 16 L-Threonyl-tRNA(Thr) + L-Tryptophanyl-tRNA(Trp) + 42 L-Valyl-tRNA(Val) + 25 L-Aspartyl-tRNA(Asp) + 25 L-Glutamyl-tRNA(Glu) → 1670 H+ + 1670 Phosphate + 835 ADP + 835 GDP + 4 tRNA(Tyr) + 47 tRNA(Ala) + 11 tRNA(Arg) + 21 tRNA(Asn) + 9 tRNA(Gln) + 40 tRNA(Gly) + 6 tRNA(His) + 20 tRNA(Ile) + 43 tRNA(Leu) + 40 tRNA(Lys) + 6 tRNA(Met) + 21 tRNA(Phe) + 16 tRNA(Pro) + 24 tRNA(Ser) + 16 tRNA(Thr) + tRNA(Trp) + 42 tRNA(Val) + 25 tRNA(Asp) + 25 tRNA (Glu) + PAS_chr1-4_0292_peptide | cytoplasm | - | - | -
r_PAS_chr1-4_0293_peptide_translation | 1426 H2O + 713 ATP + 713 GTP + 9 L-Tyrosyl-tRNA(Tyr) + 13 L-Alanyl-tRNA(Ala) + 14 L-Arginyl-tRNA(Arg) + 18 L-Asparaginyl-tRNA(Asn) + 3 L-Cysteinyl-tRNA(Cys) + 15 L-Glutaminyl-tRNA(Gln) + 19 Glycyl-tRNA(Gly) + 11 L-Histidyl-tRNA(His) + 18 L-Isoleucyl-tRNA(Ile) + 46 L-Leucyl-tRNA(Leu) + 25 L-Lysine-tRNA (Lys) + 6 L-Methionyl-tRNA (Met) + 15 L-Phenylalanyl-tRNA(Phe) + 13 L-Prolyl-tRNA(Pro) + 29 L-Seryl-tRNA(Ser) + 12 L-Threonyl-tRNA(Thr) + 4 L-Tryptophanyl-tRNA(Trp) + 21 L-Valyl-tRNA(Val) + 35 L-Aspartyl-tRNA(Asp) + 30 L-Glutamyl-tRNA(Glu) → 1426 H+ + 1426 Phosphate + 713 ADP + 713 GDP + 9 tRNA(Tyr) + 13 tRNA(Ala) + 14 tRNA(Arg) + 18 tRNA(Asn) + 3 tRNA(Cys) + 15 tRNA(Gln) + 19 tRNA(Gly) + 11 tRNA(His) + 18 tRNA(Ile) + 46 tRNA(Leu) + 25 tRNA(Lys) + 6 tRNA(Met) + 15 tRNA(Phe) + 13 tRNA(Pro) + 29 tRNA(Ser) + 12 tRNA(Thr) + 4 tRNA(Trp) + 21 tRNA(Val) + 35 tRNA(Asp) + 30 tRNA (Glu) + PAS_chr1-4_0293_peptide | cytoplasm | - | - | -
r_PAS_chr1-4_0295_peptide_translation | 7522 H2O + 3761 ATP + 3761 GTP + 64 L-Tyrosyl-tRNA(Tyr) + 168 L-Alanyl-tRNA(Ala) + 72 L-Arginyl-tRNA(Arg) + 75 L-Asparaginyl-tRNA(Asn) + 15 L-Cysteinyl-tRNA(Cys) + 78 L-Glutaminyl-tRNA(Gln) + 145 Glycyl-tRNA(Gly) + 27 L-Histidyl-tRNA(His) + 112 L-Isoleucyl-tRNA(Ile) + 157 L-Leucyl-tRNA(Leu) + 132 L-Lysine-tRNA (Lys) + 33 L-Methionyl-tRNA (Met) + 65 L-Phenylalanyl-tRNA(Phe) + 81 L-Prolyl-tRNA(Pro) + 149 L-Seryl-tRNA(Ser) + 104 L-Threonyl-tRNA(Thr) + 21 L-Tryptophanyl-tRNA(Trp) + 131 L-Valyl-tRNA(Val) + 97 L-Aspartyl-tRNA(Asp) + 154 L-Glutamyl-tRNA(Glu) → 7522 H+ + 7522 Phosphate + 3761 ADP + 3761 GDP + 64 tRNA(Tyr) + 168 tRNA(Ala) + 72 tRNA(Arg) + 75 tRNA(Asn) + 15 tRNA(Cys) + 78 tRNA(Gln) + 145 tRNA(Gly) + 27 tRNA(His) + 112 tRNA(Ile) + 157 tRNA(Leu) + 132 tRNA(Lys) + 33 tRNA(Met) + 65 tRNA(Phe) + 81 tRNA(Pro) + 149 tRNA(Ser) + 104 tRNA(Thr) + 21 tRNA(Trp) + 131 tRNA(Val) + 97 tRNA(Asp) + 154 tRNA (Glu) + PAS_chr1-4_0295_peptide | cytoplasm | - | - | -
r_PAS_chr1-4_0299_peptide_translation | 2282 H2O + 1141 ATP + 1141 GTP + 21 L-Tyrosyl-tRNA(Tyr) + 43 L-Alanyl-tRNA(Ala) + 31 L-Arginyl-tRNA(Arg) + 16 L-Asparaginyl-tRNA(Asn) + 3 L-Cysteinyl-tRNA(Cys) + 18 L-Glutaminyl-tRNA(Gln) + 39 Glycyl-tRNA(Gly) + 9 L-Histidyl-tRNA(His) + 36 L-Isoleucyl-tRNA(Ile) + 56 L-Leucyl-tRNA(Leu) + 35 L-Lysine-tRNA (Lys) + 6 L-Methionyl-tRNA (Met) + 18 L-Phenylalanyl-tRNA(Phe) + 35 L-Prolyl-tRNA(Pro) + 42 L-Seryl-tRNA(Ser) + 48 L-Threonyl-tRNA(Thr) + 8 L-Tryptophanyl-tRNA(Trp) + 47 L-Valyl-tRNA(Val) + 28 L-Aspartyl-tRNA(Asp) + 31 L-Glutamyl-tRNA(Glu) → 2282 H+ + 2282 Phosphate + 1141 ADP + 1141 GDP + 21 tRNA(Tyr) + 43 tRNA(Ala) + 31 tRNA(Arg) + 16 tRNA(Asn) + 3 tRNA(Cys) + 18 tRNA(Gln) + 39 tRNA(Gly) + 9 tRNA(His) + 36 tRNA(Ile) + 56 tRNA(Leu) + 35 tRNA(Lys) + 6 tRNA(Met) + 18 tRNA(Phe) + 35 tRNA(Pro) + 42 tRNA(Ser) + 48 tRNA(Thr) + 8 tRNA(Trp) + 47 tRNA(Val) + 28 tRNA(Asp) + 31 tRNA (Glu) + PAS_chr1-4_0299_peptide | cytoplasm | - | - | -
r_PAS_chr1-4_0303_peptide_translation | 1382 H2O + 691 ATP + 691 GTP + 7 L-Tyrosyl-tRNA(Tyr) + 17 L-Alanyl-tRNA(Ala) + 19 L-Arginyl-tRNA(Arg) + 10 L-Asparaginyl-tRNA(Asn) + 8 L-Cysteinyl-tRNA(Cys) + 16 L-Glutaminyl-tRNA(Gln) + 26 Glycyl-tRNA(Gly) + 7 L-Histidyl-tRNA(His) + 22 L-Isoleucyl-tRNA(Ile) + 45 L-Leucyl-tRNA(Leu) + 22 L-Lysine-tRNA (Lys) + 10 L-Methionyl-tRNA (Met) + 9 L-Phenylalanyl-tRNA(Phe) + 9 L-Prolyl-tRNA(Pro) + 26 L-Seryl-tRNA(Ser) + 18 L-Threonyl-tRNA(Thr) + L-Tryptophanyl-tRNA(Trp) + 22 L-Valyl-tRNA(Val) + 21 L-Aspartyl-tRNA(Asp) + 30 L-Glutamyl-tRNA(Glu) → 1382 H+ + 1382 Phosphate + 691 ADP + 691 GDP + 7 tRNA(Tyr) + 17 tRNA(Ala) + 19 tRNA(Arg) + 10 tRNA(Asn) + 8 tRNA(Cys) + 16 tRNA(Gln) + 26 tRNA(Gly) + 7 tRNA(His) + 22 tRNA(Ile) + 45 tRNA(Leu) + 22 tRNA(Lys) + 10 tRNA(Met) + 9 tRNA(Phe) + 9 tRNA(Pro) + 26 tRNA(Ser) + 18 tRNA(Thr) + tRNA(Trp) + 22 tRNA(Val) + 21 tRNA(Asp) + 30 tRNA (Glu) + PAS_chr1-4_0303_peptide | cytoplasm | - | - | -